One subsystem of ecModel_batch (SysBioChalmers/EnzymeConstrained_humanModels), a genome-scale metabolic model of Homo sapiens: 8 reactions and 4 genes.

1. HMR_5151
   1827 ATP + 13 glycyl-tRNA(gly) + 1828 H2O + 63 L-alanyl-tRNA(ala) + 27 L-arginyl-tRNA(arg) + 17 L-asparaginyl-tRNA(asn) + 36 L-aspartyl-tRNA(asp) + 35 L-cysteinyl-tRNA(cys) + 20 L-glutaminyl-tRNA(gln) + 62 L-glutamyl-tRNA(glu) + 16 L-histidyl-tRNA(his) + 9 L-isoleucyl-tRNA(ile) + 64 L-leucyl-tRNA(leu) + 60 L-lysyl-tRNA(lys) + 7 L-methionyl-tRNA(met) + 35 L-phenylalanyl-tRNA(phe) + 24 L-prolyl-tRNA(pro) + 28 L-seryl-tRNA(ser) + 29 L-threonyl-tRNA(thr) + 2 L-tryptophanyl-tRNA(trp) + 19 L-tyrosyl-tRNA(tyr) + 43 L-valyl-tRNA(val) → 1827 ADP + albumin + 2425 H+ + 1827 Pi + 63 tRNA(ala) + 27 tRNA(arg) + 17 tRNA(asn) + 36 tRNA(asp) + 35 tRNA(cys) + 20 tRNA(gln) + 62 tRNA(glu) + 13 tRNA(gly) + 16 tRNA(his) + 9 tRNA(ile) + 64 tRNA(leu) + 60 tRNA(lys) + 7 tRNA(met) + 35 tRNA(phe) + 24 tRNA(pro) + 28 tRNA(ser) + 29 tRNA(thr) + 2 tRNA(trp) + 19 tRNA(tyr) + 43 tRNA(val)  (cytosol)
   Genes: ALB

2. HMR_5153
   1254 ATP + 24 glycyl-tRNA(gly) + 1255 H2O + 26 L-alanyl-tRNA(ala) + 7 L-arginyl-tRNA(arg) + 19 L-asparaginyl-tRNA(asn) + 24 L-aspartyl-tRNA(asp) + 3 L-cysteinyl-tRNA(cys) + 18 L-glutaminyl-tRNA(gln) + 32 L-glutamyl-tRNA(glu) + 13 L-histidyl-tRNA(his) + 20 L-isoleucyl-tRNA(ile) + 51 L-leucyl-tRNA(leu) + 34 L-lysyl-tRNA(lys) + 10 L-methionyl-tRNA(met) + 27 L-phenylalanyl-tRNA(phe) + 19 L-prolyl-tRNA(pro) + 25 L-seryl-tRNA(ser) + 30 L-threonyl-tRNA(thr) + 3 L-tryptophanyl-tRNA(trp) + 6 L-tyrosyl-tRNA(tyr) + 27 L-valyl-tRNA(val) → 1254 ADP + antitrypsin + 1657 H+ + 1254 Pi + 26 tRNA(ala) + 7 tRNA(arg) + 19 tRNA(asn) + 24 tRNA(asp) + 3 tRNA(cys) + 18 tRNA(gln) + 32 tRNA(glu) + 24 tRNA(gly) + 13 tRNA(his) + 20 tRNA(ile) + 51 tRNA(leu) + 34 tRNA(lys) + 10 tRNA(met) + 27 tRNA(phe) + 19 tRNA(pro) + 25 tRNA(ser) + 30 tRNA(thr) + 3 tRNA(trp) + 6 tRNA(tyr) + 27 tRNA(val)  (cytosol)
   Genes: SERPINA1

3. HMR_5155
   372 ATP + 6 glycyl-tRNA(gly) + 373 H2O + 11 L-alanyl-tRNA(ala) + 9 L-arginyl-tRNA(arg) + L-asparaginyl-tRNA(asn) + 8 L-aspartyl-tRNA(asp) + 2 L-cysteinyl-tRNA(cys) + 7 L-glutaminyl-tRNA(gln) + 5 L-glutamyl-tRNA(glu) + L-histidyl-tRNA(his) + 4 L-isoleucyl-tRNA(ile) + 20 L-leucyl-tRNA(leu) + 4 L-lysyl-tRNA(lys) + 5 L-methionyl-tRNA(met) + 3 L-phenylalanyl-tRNA(phe) + 9 L-prolyl-tRNA(pro) + 8 L-seryl-tRNA(ser) + 6 L-threonyl-tRNA(thr) + 4 L-tyrosyl-tRNA(tyr) + 11 L-valyl-tRNA(val) → 372 ADP + apo-[ACP] + 496 H+ + 372 Pi + 11 tRNA(ala) + 9 tRNA(arg) + tRNA(asn) + 8 tRNA(asp) + 2 tRNA(cys) + 7 tRNA(gln) + 5 tRNA(glu) + 6 tRNA(gly) + tRNA(his) + 4 tRNA(ile) + 20 tRNA(leu) + 4 tRNA(lys) + 5 tRNA(met) + 3 tRNA(phe) + 9 tRNA(pro) + 8 tRNA(ser) + 6 tRNA(thr) + 4 tRNA(tyr) + 11 tRNA(val)  (cytosol)

4. HMR_5156
   261 ATP + 3 glycyl-tRNA(gly) + 262 H2O + 3 L-alanyl-tRNA(ala) + L-arginyl-tRNA(arg) + L-asparaginyl-tRNA(asn) + 13 L-aspartyl-tRNA(asp) + L-cysteinyl-tRNA(cys) + 3 L-glutaminyl-tRNA(gln) + 9 L-glutamyl-tRNA(glu) + L-histidyl-tRNA(his) + 8 L-isoleucyl-tRNA(ile) + 10 L-leucyl-tRNA(leu) + 7 L-lysyl-tRNA(lys) + 5 L-methionyl-tRNA(met) + 3 L-phenylalanyl-tRNA(phe) + 5 L-prolyl-tRNA(pro) + 3 L-seryl-tRNA(ser) + L-threonyl-tRNA(thr) + 4 L-tyrosyl-tRNA(tyr) + 6 L-valyl-tRNA(val) → 261 ADP + 334 H+ + mitoApo-[ACP] + 261 Pi + 3 tRNA(ala) + tRNA(arg) + tRNA(asn) + 13 tRNA(asp) + tRNA(cys) + 3 tRNA(gln) + 9 tRNA(glu) + 3 tRNA(gly) + tRNA(his) + 8 tRNA(ile) + 10 tRNA(leu) + 7 tRNA(lys) + 5 tRNA(met) + 3 tRNA(phe) + 5 tRNA(pro) + 3 tRNA(ser) + tRNA(thr) + 4 tRNA(tyr) + 6 tRNA(val)  (cytosol)

5. HMR_5164
   2094 ATP + 52 glycyl-tRNA(gly) + 2095 H2O + 61 L-alanyl-tRNA(ala) + 27 L-arginyl-tRNA(arg) + 34 L-asparaginyl-tRNA(asn) + 45 L-aspartyl-tRNA(asp) + 40 L-cysteinyl-tRNA(cys) + 17 L-glutaminyl-tRNA(gln) + 42 L-glutamyl-tRNA(glu) + 19 L-histidyl-tRNA(his) + 15 L-isoleucyl-tRNA(ile) + 65 L-leucyl-tRNA(leu) + 58 L-lysyl-tRNA(lys) + 10 L-methionyl-tRNA(met) + 28 L-phenylalanyl-tRNA(phe) + 32 L-prolyl-tRNA(pro) + 41 L-seryl-tRNA(ser) + 30 L-threonyl-tRNA(thr) + 8 L-tryptophanyl-tRNA(trp) + 26 L-tyrosyl-tRNA(tyr) + 48 L-valyl-tRNA(val) → m00186c + 2094 ADP + 2790 H+ + 2094 Pi + 61 tRNA(ala) + 27 tRNA(arg) + 34 tRNA(asn) + 45 tRNA(asp) + 40 tRNA(cys) + 17 tRNA(gln) + 42 tRNA(glu) + 52 tRNA(gly) + 19 tRNA(his) + 15 tRNA(ile) + 65 tRNA(leu) + 58 tRNA(lys) + 10 tRNA(met) + 28 tRNA(phe) + 32 tRNA(pro) + 41 tRNA(ser) + 30 tRNA(thr) + 8 tRNA(trp) + 26 tRNA(tyr) + 48 tRNA(val)  (cytosol)
   Genes: TFRC

6. HMR_5169
   855 ATP + 21 glycyl-tRNA(gly) + 856 H2O + 21 L-alanyl-tRNA(ala) + 20 L-arginyl-tRNA(arg) + 11 L-asparaginyl-tRNA(asn) + 10 L-aspartyl-tRNA(asp) + 5 L-cysteinyl-tRNA(cys) + 17 L-glutaminyl-tRNA(gln) + 22 L-glutamyl-tRNA(glu) + 6 L-histidyl-tRNA(his) + 10 L-isoleucyl-tRNA(ile) + 31 L-leucyl-tRNA(leu) + 19 L-lysyl-tRNA(lys) + 12 L-methionyl-tRNA(met) + 6 L-phenylalanyl-tRNA(phe) + 12 L-prolyl-tRNA(pro) + 20 L-seryl-tRNA(ser) + 12 L-threonyl-tRNA(thr) + 5 L-tryptophanyl-tRNA(trp) + 4 L-tyrosyl-tRNA(tyr) + 21 L-valyl-tRNA(val) → 855 ADP + 1147 H+ + 855 Pi + STAR + 21 tRNA(ala) + 20 tRNA(arg) + 11 tRNA(asn) + 10 tRNA(asp) + 5 tRNA(cys) + 17 tRNA(gln) + 22 tRNA(glu) + 21 tRNA(gly) + 6 tRNA(his) + 10 tRNA(ile) + 31 tRNA(leu) + 19 tRNA(lys) + 12 tRNA(met) + 6 tRNA(phe) + 12 tRNA(pro) + 20 tRNA(ser) + 12 tRNA(thr) + 5 tRNA(trp) + 4 tRNA(tyr) + 21 tRNA(val)  (cytosol)

7. PROTEIN BS
   0.6 alanine + 0.377 arginine + 0.2881 asparagine + 0.359 aspartate + 0.145 cysteine + 0.386 glutamate + 0.322 glutamine + 0.538 glycine + 0.143 histidine + 0.324 isoleucine + 0.564 leucine + 0.57 lysine + 0.138 methionine + 0.219 phenylalanine + 0.313 proline + 0.43 serine + 0.386 threonine + 0.044 tryptophan + 0.182 tyrosine + 0.416 valine → [protein]  (cytosol)

8. (No1)
   801 ATP [cytosol] + 11 glycyl-tRNA(gly) [cytosol] + 802 H2O [cytosol] + 23 L-alanyl-tRNA(ala) [cytosol] + 17 L-arginyl-tRNA(arg) [cytosol] + 5 L-asparaginyl-tRNA(asn) [cytosol] + 16 L-aspartyl-tRNA(asp) [cytosol] + 19 L-glutaminyl-tRNA(gln) [cytosol] + 30 L-glutamyl-tRNA(glu) [cytosol] + 6 L-histidyl-tRNA(his) [cytosol] + 41 L-leucyl-tRNA(leu) [cytosol] + 22 L-lysyl-tRNA(lys) [cytosol] + 4 L-methionyl-tRNA(met) [cytosol] + 8 L-phenylalanyl-tRNA(phe) [cytosol] + 10 L-prolyl-tRNA(pro) [cytosol] + 16 L-seryl-tRNA(ser) [cytosol] + 12 L-threonyl-tRNA(thr) [cytosol] + 5 L-tryptophanyl-tRNA(trp) [cytosol] + 7 L-tyrosyl-tRNA(tyr) [cytosol] + 15 L-valyl-tRNA(val) [cytosol] + 0.049603 prot_P13497 [extracellular] → 801 ADP [cytosol] + apoA1 [cytosol] + 1061 H+ [cytosol] + 801 Pi [cytosol] + 23 tRNA(ala) [cytosol] + 17 tRNA(arg) [cytosol] + 5 tRNA(asn) [cytosol] + 16 tRNA(asp) [cytosol] + 19 tRNA(gln) [cytosol] + 30 tRNA(glu) [cytosol] + 11 tRNA(gly) [cytosol] + 6 tRNA(his) [cytosol] + 41 tRNA(leu) [cytosol] + 22 tRNA(lys) [cytosol] + 4 tRNA(met) [cytosol] + 8 tRNA(phe) [cytosol] + 10 tRNA(pro) [cytosol] + 16 tRNA(ser) [cytosol] + 12 tRNA(thr) [cytosol] + 5 tRNA(trp) [cytosol] + 7 tRNA(tyr) [cytosol] + 15 tRNA(val) [cytosol]
   Genes: BMP1

Subsystem: Protein assembly